One subsystem of AGORA2 Acinetobacter baumannii AB 2008 15 70, a genome-scale metabolic model of Acinetobacter baumannii AB 2008 15 70, version 2.01: 24 reactions and 22 genes.

1. 4-amino-4-deoxychorismate synthase, EC 2.6.1.85
   chorismate + L-glutamine => 4-amino-4-deoxychorismate + L-glutamate  (cytosol)
   Genes: 1221259.3.1_21.peg or 1221259.3.3404_22.peg

2. 4-aminobenzoate synthase, EC 4.1.3.38
   4-amino-4-deoxychorismate => 4-Aminobenzoate + H+ + Pyruvate  (cytosol)
   Genes: 1221259.3.3089.peg

3. dihydropteroate synthase, EC 2.5.1.15
   2-Amino-4-hydroxy-6-hydroxymethyl-7,8-dihydropteridine + 4-Aminobenzoate => Dihydropteroate + H2O  (cytosol)
   Genes: B755_RS0111150

4. dihydrofolate synthase, EC 6.3.2.12
   ATP + Dihydropteroate + L-glutamate => ADP + 7,8-Dihydrofolate + H+ + phosphate  (cytosol)
   Genes: 1221259.3.2875_11_19.peg

5. dihydrofolate reductase, EC 1.5.1.3
   7,8-Dihydrofolate + NADP+ <=> Folate + NADPH  (cytosol)
   Genes: B755_RS0114135

6. Dihydrofolate Reductase, EC 1.5.1.3
   7,8-Dihydrofolate + H+ + NADPH <=> NADP+ + 5,6,7,8-Tetrahydrofolate  (cytosol)
   Genes: 1221259.3.2627_12.peg or 1221259.3.3273_12.peg

7. TetrahydrofolateL-glutamate gamma-ligase (ADP-forming), EC 6.3.2.17
   ATP + L-glutamate + 5,6,7,8-Tetrahydrofolate => ADP + H+ + phosphate + Tetrahydrofolyl-[Glu](2)  (cytosol)
   Genes: 1221259.3.2875_11_19.peg

8. dihydropteroate synthase, EC 2.5.1.15
   2-Amino-4-hydroxy-6-hydroxymethyl-7,8-dihydropteridine diphosphate + 4-Aminobenzoate => Dihydropteroate + Diphosphate  (cytosol)
   Genes: 1221259.3.2057.peg or 1221259.3.2061.peg

9. Folylpolyglutamate Synthetase (10Fthf), EC 6.3.2.17
   10-Formyltetrahydrofolate + ATP + 4 L-glutamate => 10-formyltetrahydrofolate-[Glu](5) + ADP + 3 H2O + H+ + phosphate  (cytosol)
   Genes: B755_RS0115350 and B755_RS0115350

10. alkaline phosphatase (Dihydroneopterin), EC 3.1.3.1
   7,8-dihydroneopterin 3-triphosphate(4-) + 3 H2O => Dihydroneopterin + 2 H+ + 3 phosphate  (cytosol)
   Genes: B755_RS0114100

11. dihydroneopterin aldolase, EC 4.1.2.25
   Dihydroneopterin => 2-Amino-4-hydroxy-6-hydroxymethyl-7,8-dihydropteridine + glycolaldehyde  (cytosol)
   Genes: 1221259.3.3509_7.peg

12. 2-amino-4-hydroxy-6-hydroxymethyldihydropteridine diphosphokinase, EC 2.7.6.3
   2-Amino-4-hydroxy-6-hydroxymethyl-7,8-dihydropteridine + ATP => 2-Amino-4-hydroxy-6-hydroxymethyl-7,8-dihydropteridine diphosphate + AMP + H+  (cytosol)
   Genes: 1221259.3.2271.peg or 1221259.3.3508.peg

13. Meso-diaminopimelate D-dehydrogenase, EC 1.4.1.16
   meso-2,6-Diaminoheptanedioate + H2O + NADP+ <=> H+ + L-2-Amino-6-oxopimelate + NADPH + Ammonium  (cytosol)
   Genes: 1221259.3.1815.peg

14. Dihydroneopterin triphosphate pyrophosphatase, EC 3.6.1.-
   7,8-dihydroneopterin 3-triphosphate(4-) + H2O => Dihydroneopterin monophosphate + H+ + Diphosphate  (cytosol)

15. Dihydroneopterin monophosphate dephosphorylase, EC 3.6.1.-
   Dihydroneopterin monophosphate + H2O => Dihydroneopterin + phosphate  (cytosol)

16. 5-Formethyltetrahydrofolate Cyclo-Ligase, EC 6.3.3.2
   5-formyltetrahydrofolate(2-) + ATP => ADP + 5,10-Methenyltetrahydrofolate + phosphate  (cytosol)
   Genes: B755_RS0107995

17. Methenyltetrahydrofolate Cyclohydrolase, EC 3.5.4.9
   H2O + 5,10-Methenyltetrahydrofolate <=> 10-Formyltetrahydrofolate + H+  (cytosol)
   Genes: B755_RS0102925 and B755_RS0102925

18. formyltetrahydrofolate deformylase, EC 3.5.1.10
   10-Formyltetrahydrofolate + H2O => Formate + H+ + 5,6,7,8-Tetrahydrofolate  (cytosol)
   Genes: B755_RS0114165

19. Methylenetetrahydrofolate Dehydrogenase (NADP), EC 1.5.1.5
   5,10-Methylenetetrahydrofolate + NADP+ <=> 5,10-Methenyltetrahydrofolate + NADPH  (cytosol)
   Genes: B755_RS0102925 and B755_RS0102925

20. methylenetetrahydrofolate reductase NADPH2, EC 1.5.1.20
   5-Methyltetrahydrofolate + NADP+ <=> 2 H+ + 5,10-Methylenetetrahydrofolate + NADPH  (cytosol)
   Genes: B755_RS0108075 or B755_RS0107895

21. GTP 7, 8-8, 9-Dihydrolase, EC 3.5.4.16
   GTP + H2O => Formamidopyrimidine nucleoside triphosphate  (cytosol)
   Genes: B755_RS0100050

22. Formamidopyrimidine Nucleoside Triphosphate 7, 8-8, 9-Dihydrolase, EC 3.5.4.16
   Formamidopyrimidine nucleoside triphosphate + H2O => 2,5-Diaminopyrimidine nucleoside triphosphate + Formate + H+  (cytosol)
   Genes: B755_RS0100050

23. GTP 7, 8-8, 9-Dihydrolase, EC 3.5.4.16
   2,5-Diaminopyrimidine nucleoside triphosphate => 2,5-Diamino-6-(5-triphosphoryl-3,4-trihydroxy-2-oxopentyl)- amino-4-oxopyrimidine  (cytosol)
   Genes: B755_RS0100050

24. 2-Amino-4-Hydroxy-6- (Erythro-1, 2, 3-Trihydroxypropyl) Dihydropteridine Triphosphate 7, 8-8, 9-Dihydrolase, EC 3.5.4.16
   7,8-dihydroneopterin 3-triphosphate(4-) + H2O => 2,5-Diamino-6-(5-triphosphoryl-3,4-trihydroxy-2-oxopentyl)- amino-4-oxopyrimidine  (cytosol)
   Genes: B755_RS0100050

Genes: 1221259.3.3089.peg, 1221259.3.1_21.peg, 1221259.3.3404_22.peg, B755_RS0114100, 1221259.3.1815.peg, B755_RS0114135, 1221259.3.2627_12.peg, 1221259.3.3273_12.peg, 1221259.3.2875_11_19.peg, 1221259.3.3509_7.peg, B755_RS0111150, 1221259.3.2057.peg, 1221259.3.2061.peg, B755_RS0115350, B755_RS0107995, B755_RS0114165, 1221259.3.2271.peg, 1221259.3.3508.peg, B755_RS0108075, B755_RS0107895, B755_RS0102925, B755_RS0100050

Subsystem: Folate metabolism